One subsystem of Result_Y_pestis_iPC815 (ankueken/SCC), a genome-scale metabolic model of an organism or community that the file does not name: 255 reactions and 126 genes (part 2 of 2).

reaction | equation | compartment | EC | gene rule | PMID
L-homoserineserine efflux via proton symport | L-Homoserine [cytosol] + H+ [periplasm] -> L-Homoserine [periplasm] + H+ [cytosol] | several | - | YPO3831 | -
Dihydroxyacetone transport via facilitated diffusion (periplasm) | Dihydroxyacetone [periplasm] <-> Dihydroxyacetone [cytosol] | several | - | - | -
D-methionine transport via ABC system (periplasm) | D-Methionine [periplasm] + ATP [cytosol] + H2O [cytosol] -> D-Methionine [cytosol] + Phosphate [cytosol] + ADP [cytosol] + H+ [cytosol] | several | - | YPO1072 and YPO1073 | -
S-methylmethionine permease (periplasm) | S-Methyl-L-methionine [periplasm] + H+ [periplasm] -> S-Methyl-L-methionine [cytosol] + H+ [cytosol] | several | - | - | -
Cobinamide transport via ABC system (uptake; periplasm) | Cobinamide [periplasm] + ATP [cytosol] + H2O [cytosol] -> Phosphate [cytosol] + Cobinamide [cytosol] + ADP [cytosol] + H+ [cytosol] | several | 3.6.3.33 | (YPO2425 and YPO2423) and YPO3385 | -
phosphatidate transport via ABC system (n-C18:0; periplasm) | ATP [cytosol] + 1;2-dioctadecanoyl-sn-glycerol 3-phosphate [cytosol] + H2O [cytosol] -> Phosphate [cytosol] + ADP [cytosol] + 1;2-dioctadecanoyl-sn-glycerol 3-phosphate [periplasm] + H+ [cytosol] | several | - | YPO1395 | -
N-acetyl-D-mannosamine transport via PTS  (periplasm) | N-Acetyl-D-mannosamine [periplasm] + Phosphoenolpyruvate [cytosol] -> N-Acetyl-D-mannosamine 6-phosphate [cytosol] + pyruvate [cytosol] | several | - | ((YPO1758 and YPO1757) and YPO1756) and YPO2993 | -
maltose transport via PEP:Pyr PTS (periplasm) | Maltose [periplasm] + Phosphoenolpyruvate [cytosol] -> Maltose 6-phosphate [cytosol] + pyruvate [cytosol] | several | - | YPO2995 and YPO2993 | -
D-glucosamine transport via PEP:Pyr PTS (periplasm) | D-Glucosamine [periplasm] + Phosphoenolpyruvate [cytosol] -> D-Glucosamine 6-phosphate [cytosol] + pyruvate [cytosol] | several | - | ((YPO1758 and YPO1757) and YPO1756) and YPO2993 | -
acetaldehyde reversible transport (periplasm) | acetaldehyde [periplasm] <-> acetaldehyde [cytosol] | several | - | - | -
crotonobetaine transport via ABC system (periplasm) | ATP [cytosol] + crotonobetaine [periplasm] + H2O [cytosol] -> Phosphate [cytosol] + ADP [cytosol] + crotonobetaine [cytosol] + H+ [cytosol] | several | - | (YPO2647 and YPO2646) and YPO2645 | -
beta-alanine transport in via proton symport (periplasm) | beta-Alanine [periplasm] + H+ [periplasm] -> beta-Alanine [cytosol] + H+ [cytosol] | several | - | YPO3854 | -
ethanol reversible transport via proton symport (periplasm) | Ethanol [periplasm] + H+ [periplasm] <-> Ethanol [cytosol] + H+ [cytosol] | several | - | - | -
L-aspartate transport in via proton symport (periplasm) | L-Aspartate [periplasm] + H+ [periplasm] -> L-Aspartate [cytosol] + H+ [cytosol] | several | - | YPO0254 | -
Aspartate transport via proton symport (2 H) (periplasm) | L-Aspartate [periplasm] + 2 H+ [periplasm] -> L-Aspartate [cytosol] + 2 H+ [cytosol] | several | - | YPO3992 | -
sn-glycerol-3-phosphoglycerol transport via ABC system (periplasm) | Glycerophosphoglycerol [periplasm] + ATP [cytosol] + H2O [cytosol] -> Glycerophosphoglycerol [cytosol] + Phosphate [cytosol] + ADP [cytosol] + H+ [cytosol] | several | - | ((YPO3795 and YPO3796) and YPO3793) and YPO3794 | -
coprogen transport via ABC system (periplasm) | ATP [cytosol] + coprogen [periplasm] + H2O [cytosol] -> Phosphate [cytosol] + ADP [cytosol] + coprogen [cytosol] + H+ [cytosol] | several | - | - | -
2-Acyl-sn-glycero-3-phosphoethanolamine (n-C18:0) transporter via facilitated diffusion (periplasm) | 2-Acyl-sn-glycero-3-phosphoethanolamine (n-C18:0) [periplasm] -> 2-Acyl-sn-glycero-3-phosphoethanolamine (n-C18:0) [cytosol] | several | - | YPO0792 | -
phosphatidylethanolamine transport via ABC system (n-C18:1; periplasm) | phosphatidylethanolamine (dioctadec-11-enoyl; n-C18:1) [cytosol] + ATP [cytosol] + H2O [cytosol] -> Phosphate [cytosol] + phosphatidylethanolamine (dioctadec-11-enoyl; n-C18:1) [periplasm] + ADP [cytosol] + H+ [cytosol] | several | - | YPO1395 | -
Glycine betaine transport via proton symport (periplasm) | Glycine betaine [periplasm] + H+ [periplasm] -> Glycine betaine [cytosol] + H+ [cytosol] | several | - | YPO2494 | -
arsenite efflux via ATP hydrolysis (periplasm) | ATP [cytosol] + arsenite [cytosol] + H2O [cytosol] -> Phosphate [cytosol] + ADP [cytosol] + arsenite [periplasm] + H+ [cytosol] | several | 3.6.3.16 | YPO3347 | -
2-Acyl-sn-glycero-3-phosphoglycerol (n-C18:1) transporter via facilitated diffusion (periplasm) | 2-Acyl-sn-glycero-3-phosphoglycerol (n-C18:1) [periplasm] -> 2-Acyl-sn-glycero-3-phosphoglycerol (n-C18:1) [cytosol] | several | - | YPO0792 | -
D-Malate transport via proton symport (2 H) (periplasm) | D-Malate [periplasm] + 2 H+ [periplasm] -> D-Malate [cytosol] + 2 H+ [cytosol] | several | - | YPO3992 | -
maltose transport via ABC system (periplasm) | ATP [cytosol] + Maltose [periplasm] + H2O [cytosol] -> Phosphate [cytosol] + Maltose [cytosol] + ADP [cytosol] + H+ [cytosol] | several | 3.6.3.19 | ((YPO3714 and YPO3715) and YPO3716) and YPO3712 | -
Butyrate transport via proton symport; reversible (periplasm) | Butyrate (n-C4:0) [periplasm] + H+ [periplasm] <-> Butyrate (n-C4:0) [cytosol] + H+ [cytosol] | several | - | - | -
phosphatidylglycerophosphate transport via ABC system (n-C12:0; periplasm) | ATP [cytosol] + Phosphatidylglycerophosphate (didodecanoyl; n-C12:0) [cytosol] + H2O [cytosol] -> Phosphate [cytosol] + ADP [cytosol] + Phosphatidylglycerophosphate (didodecanoyl; n-C12:0) [periplasm] + H+ [cytosol] | several | - | YPO1395 | -
phosphatidylglycerol transport via ABC system (n-C12:0; periplasm) | ATP [cytosol] + Phosphatidylglycerol (didodecanoyl; n-C12:0) [cytosol] + H2O [cytosol] -> Phosphate [cytosol] + ADP [cytosol] + Phosphatidylglycerol (didodecanoyl; n-C12:0) [periplasm] + H+ [cytosol] | several | - | YPO1395 | -
deoxyuridine transport in via proton symport (periplasm) | Deoxyuridine [periplasm] + H+ [periplasm] -> Deoxyuridine [cytosol] + H+ [cytosol] | several | - | YPO2983 | -
2-Acyl-sn-glycero-3-phosphatidate (n-C16:0) transporter via facilitated diffusion (periplasm) | 2-hexadecanoyl-sn-glycerol 3-phosphate [periplasm] -> 2-hexadecanoyl-sn-glycerol 3-phosphate [cytosol] | several | - | YPO0792 | -
protoheme transport via ABC system (periplasm) | ATP [cytosol] + Protoheme [cytosol] + H2O [cytosol] -> Phosphate [cytosol] + ADP [cytosol] + Protoheme [periplasm] + H+ [cytosol] | several | 3.6.3.41 | (YPO2734 and YPO2735) and YPO2736 | -
L-phenylalanine reversible transport via proton symport (periplasm) | L-Phenylalanine [periplasm] + H+ [periplasm] <-> L-Phenylalanine [cytosol] + H+ [cytosol] | several | - | - | -
Xanthosine transport via proton symport (periplasm) | Xanthosine [periplasm] + H+ [periplasm] <-> Xanthosine [cytosol] + H+ [cytosol] | several | - | - | -
2-Acyl-sn-glycero-3-phosphoethanolamine (n-C16:1) transporter via facilitated diffusion (periplasm) | 2-Acyl-sn-glycero-3-phosphoethanolamine (n-C16:1) [periplasm] -> 2-Acyl-sn-glycero-3-phosphoethanolamine (n-C16:1) [cytosol] | several | - | YPO0792 | -
L-glutamate transport via ABC system (periplasm) | ATP [cytosol] + L-Glutamate [periplasm] + H2O [cytosol] -> Phosphate [cytosol] + ADP [cytosol] + L-Glutamate [cytosol] + H+ [cytosol] | several | 3.6.3.21 | ((YPO2615 and YPO2614) and YPO2613) and YPO2612 | -
L-glutamate transport via proton symport; reversible (periplasm) | L-Glutamate [periplasm] + H+ [periplasm] <-> L-Glutamate [cytosol] + H+ [cytosol] | several | - | YPO0254 | -
phosphatidylethanolamine transport via ABC system (n-C14:0; periplasm) | ATP [cytosol] + phosphatidylethanolamine (ditetradecanoyl; n-C14:0) [cytosol] + H2O [cytosol] -> Phosphate [cytosol] + ADP [cytosol] + phosphatidylethanolamine (ditetradecanoyl; n-C14:0) [periplasm] + H+ [cytosol] | several | - | YPO1395 | -
D-fructuronate transport via proton symport; reversible (periplasm) | D-Fructuronate [periplasm] + H+ [periplasm] <-> D-Fructuronate [cytosol] + H+ [cytosol] | several | - | YPO0767 | -
sn-glycerol-3-phosphoserine transport via ABC system (periplasm) | Glycerophosphoserine [periplasm] + ATP [cytosol] + H2O [cytosol] -> Glycerophosphoserine [cytosol] + Phosphate [cytosol] + ADP [cytosol] + H+ [cytosol] | several | - | ((YPO3795 and YPO3796) and YPO3793) and YPO3794 | -
phosphatidylglycerol transport via ABC system (n-C18:1; periplasm) | ATP [cytosol] + Phosphatidylglycerol (dioctadec-11-enoyl; n-C18:1) [cytosol] + H2O [cytosol] -> Phosphate [cytosol] + ADP [cytosol] + Phosphatidylglycerol (dioctadec-11-enoyl; n-C18:1) [periplasm] + H+ [cytosol] | several | - | YPO1395 | -
2-Acyl-sn-glycero-3-phosphoglycerol (n-C12:0) transporter via facilitated diffusion (periplasm) | 2-Acyl-sn-glycero-3-phosphoglycerol (n-C12:0) [periplasm] -> 2-Acyl-sn-glycero-3-phosphoglycerol (n-C12:0) [cytosol] | several | - | YPO0792 | -
Adenosylcobalamin transport via ABC system (periplasm) | ATP [cytosol] + Adenosylcobalamin [periplasm] + H2O [cytosol] -> Phosphate [cytosol] + ADP [cytosol] + Adenosylcobalamin [cytosol] + H+ [cytosol] | several | - | (YPO2425 and YPO2423) and YPO3385 | -
2-Acyl-sn-glycero-3-phosphatidate (n-C12:0) transporter via facilitated diffusion (periplasm) | 2-dodecanoyl-sn-glycerol 3-phosphate [periplasm] -> 2-dodecanoyl-sn-glycerol 3-phosphate [cytosol] | several | - | YPO0792 | -
deoxyadenosine transport in via proton symport (periplasm) | Deoxyadenosine [periplasm] + H+ [periplasm] -> Deoxyadenosine [cytosol] + H+ [cytosol] | several | - | YPO2983 | -
maltopentaose transport via ABC system (periplasm) | Maltopentaose [periplasm] + ATP [cytosol] + H2O [cytosol] -> Phosphate [cytosol] + Maltopentaose [cytosol] + ADP [cytosol] + H+ [cytosol] | several | - | ((YPO3714 and YPO3715) and YPO3716) and YPO3712 | -
phosphatidylglycerophosphate transport via ABC system (n-C16:0; periplasm) | ATP [cytosol] + Phosphatidylglycerophosphate (dihexadecanoyl; n-C16:0) [cytosol] + H2O [cytosol] -> Phosphate [cytosol] + ADP [cytosol] + Phosphatidylglycerophosphate (dihexadecanoyl; n-C16:0) [periplasm] + H+ [cytosol] | several | - | YPO1395 | -
Fumarate transport via proton symport (3 H) (periplasm) | Fumarate [periplasm] + 3 H+ [periplasm] -> Fumarate [cytosol] + 3 H+ [cytosol] | several | - | YPO0347 | -
phosphatidylglycerophosphate transport via ABC system (n-C16:1; periplasm) | ATP [cytosol] + Phosphatidylglycerophosphate (dihexadec-9-enoyl; n-C16:1) [cytosol] + H2O [cytosol] -> Phosphate [cytosol] + ADP [cytosol] + Phosphatidylglycerophosphate (dihexadec-9-enoyl; n-C16:1) [periplasm] + H+ [cytosol] | several | - | YPO1395 | -
phosphatidate transport via ABC system (n-C18:1; periplasm) | ATP [cytosol] + 1;2-dioctadec-11-enoyl-sn-glycerol 3-phosphate [cytosol] + H2O [cytosol] -> Phosphate [cytosol] + ADP [cytosol] + 1;2-dioctadec-11-enoyl-sn-glycerol 3-phosphate [periplasm] + H+ [cytosol] | several | - | YPO1395 | -
2-Acyl-sn-glycero-3-phosphoglycerol (n-C18:0) transporter via facilitated diffusion (periplasm) | 2-Acyl-sn-glycero-3-phosphoglycerol (n-C18:0) [periplasm] -> 2-Acyl-sn-glycero-3-phosphoglycerol (n-C18:0) [cytosol] | several | - | YPO0792 | -
L-lactate reversible transport via proton symport (periplasm) | L-Lactate [periplasm] + H+ [periplasm] <-> L-Lactate [cytosol] + H+ [cytosol] | several | - | - | -
L-idonate transport via proton symport; reversible (periplasm) | L-Idonate [periplasm] + H+ [periplasm] <-> L-Idonate [cytosol] + H+ [cytosol] | several | 3.6.3 | - | -
adenosine transport in via proton symport (periplasm) | Adenosine [periplasm] + H+ [periplasm] -> Adenosine [cytosol] + H+ [cytosol] | several | - | YPO2983 | -
sucrose transport via PEP:Pyr  (periplasm) | Phosphoenolpyruvate -> pyruvate + Sucrose 6-phosphate | cytosol | - | - | -
phosphatidate transport via ABC system (n-C16:1; periplasm) | ATP [cytosol] + 1;2-dihexadec-9-enoyl-sn-glycerol 3-phosphate [cytosol] + H2O [cytosol] -> Phosphate [cytosol] + 1;2-dihexadec-9-enoyl-sn-glycerol 3-phosphate [periplasm] + ADP [cytosol] + H+ [cytosol] | several | - | YPO1395 | -
phosphatidate transport via ABC system (n-C14:1; periplasm) | 1;2-ditetradec-7-enoyl-sn-glycerol 3-phosphate [cytosol] + ATP [cytosol] + H2O [cytosol] -> 1;2-ditetradec-7-enoyl-sn-glycerol 3-phosphate [periplasm] + Phosphate [cytosol] + ADP [cytosol] + H+ [cytosol] | several | - | YPO1395 | -
2-oxoglutarate reversible transport via symport (periplasm) | 2-Oxoglutarate [periplasm] + H+ [periplasm] <-> 2-Oxoglutarate [cytosol] + H+ [cytosol] | several | - | - | -
h2s transport (periplasm) | Hydrogen sulfide [cytosol] -> Hydrogen sulfide [periplasm] | several | - | - | -
phosphatidylglycerophosphate transport via ABC system (n-C14:0; periplasm) | ATP [cytosol] + Phosphatidylglycerophosphate (ditetradecanoyl; n-C14:0) [cytosol] + H2O [cytosol] -> Phosphate [cytosol] + ADP [cytosol] + Phosphatidylglycerophosphate (ditetradecanoyl; n-C14:0) [periplasm] + H+ [cytosol] | several | - | YPO1395 | -
maltotetraose transport via ABC system (periplasm) | ATP [cytosol] + Maltotetraose [periplasm] + H2O [cytosol] -> Phosphate [cytosol] + ADP [cytosol] + Maltotetraose [cytosol] + H+ [cytosol] | several | 3.6.3 | ((YPO3714 and YPO3715) and YPO3716) and YPO3712 | -
2-Acyl-sn-glycero-3-phosphoethanolamine (n-C16:0) transporter via facilitated diffusion (periplasm) | 2-Acyl-sn-glycero-3-phosphoethanolamine (n-C16:0) [periplasm] -> 2-Acyl-sn-glycero-3-phosphoethanolamine (n-C16:0) [cytosol] | several | - | YPO0792 | -
L-isoleucine transport via ABC system (periplasm) | L-Isoleucine [periplasm] + ATP [cytosol] + H2O [cytosol] -> Phosphate [cytosol] + L-Isoleucine [cytosol] + ADP [cytosol] + H+ [cytosol] | several | - | (((YPO3804 and YPO3805) and YPO3807) and YPO3808) and YPO3806 | -
L-isoleucine reversible transport via proton symport (periplasm) | L-Isoleucine [periplasm] + H+ [periplasm] <-> L-Isoleucine [cytosol] + H+ [cytosol] | several | - | YPO3202 | -
Na+/glutamate symport (periplasm) | Sodium [periplasm] + L-Glutamate [periplasm] -> Sodium [cytosol] + L-Glutamate [cytosol] | several | - | YPO0035 | -
sulfoacetate transport via ABC system (periplasm) | ATP [cytosol] + sulfoacetate [periplasm] + H2O [cytosol] -> Phosphate [cytosol] + ADP [cytosol] + sulfoacetate [cytosol] + H+ [cytosol] | several | - | (YPO3624 and YPO3627) and YPO3626 | -
Cyanate transport via proton symport (periplasm) | Cyanate [periplasm] + H+ [periplasm] -> Cyanate [cytosol] + H+ [cytosol] | several | - | - | -
2-Acyl-sn-glycero-3-phosphatidate (n-C14:0) transporter via facilitated diffusion (periplasm) | 2-tetradecanoyl-sn-glycerol 3-phosphate [periplasm] -> 2-tetradecanoyl-sn-glycerol 3-phosphate [cytosol] | several | - | YPO0792 | -
N-Acetyl-D-glucosamine transport via PEP:Pyr PTS  (periplasm) | Phosphoenolpyruvate [cytosol] + N-Acetyl-D-glucosamine [periplasm] -> pyruvate [cytosol] + N-Acetyl-D-glucosamine 6-phosphate [cytosol] | several | - | ((YPO2995 and YPO1608) and YPO2993) or (YPO2628 and YPO2993) | -
N-acetylneuraminate proton symport (periplasm) | N-Acetylneuraminate [periplasm] + H+ [periplasm] -> N-Acetylneuraminate [cytosol] + H+ [cytosol] | several | - | YPO3016 | -
uracil transport in via proton symport (periplasm) | Uracil [periplasm] + H+ [periplasm] -> Uracil [cytosol] + H+ [cytosol] | several | - | - | -
NMN permease (periplasm) | NMN [periplasm] -> NMN [cytosol] | several | - | YPO1128 | -
L-valine transport via ABC system (periplasm) | ATP [cytosol] + L-Valine [periplasm] + H2O [cytosol] -> Phosphate [cytosol] + ADP [cytosol] + L-Valine [cytosol] + H+ [cytosol] | several | - | (((YPO3804 and YPO3805) and YPO3807) and YPO3808) and YPO3806 | -
L-valine reversible transport via proton symport (periplasm) | L-Valine [periplasm] + H+ [periplasm] <-> L-Valine [cytosol] + H+ [cytosol] | several | - | YPO3202 | -
L-serine via sodium symport (periplasm) | Sodium [periplasm] + L-Serine [periplasm] -> Sodium [cytosol] + L-Serine [cytosol] | several | - | YPO0584 | -
L-glutamine transport via ABC system (periplasm) | ATP [cytosol] + L-Glutamine [periplasm] + H2O [cytosol] -> Phosphate [cytosol] + ADP [cytosol] + L-Glutamine [cytosol] + H+ [cytosol] | several | 3.6.3.21 | (YPO2512 and YPO2513) and YPO2514 | -
D-glucose transport via ABC system (periplasm) | D-Glucose [periplasm] + ATP [cytosol] + H2O [cytosol] -> Phosphate [cytosol] + D-Glucose [cytosol] + ADP [cytosol] + H+ [cytosol] | several | 3.6.3.17 | (YPO1508 and YPO1507) and YPO1509 | -
Pantothenate sodium symporter (periplasm) | Sodium [periplasm] + (R)-Pantothenate [periplasm] -> Sodium [cytosol] + (R)-Pantothenate [cytosol] | several | - | YPO3657 | -
2-Acyl-sn-glycero-3-phosphatidate (n-C16:1) transporter via facilitated diffusion (periplasm) | 2-hexadec-9-enoyl-sn-glycerol 3-phosphate [periplasm] -> 2-hexadec-9-enoyl-sn-glycerol 3-phosphate [cytosol] | several | - | YPO0792 | -
propanal transport via channel (periplasm) | Propanal [cytosol] <-> Propanal [periplasm] | several | - | - | -
thymine transport out via proton antiport (periplasm) | Thymine [cytosol] + H+ [periplasm] -> Thymine [periplasm] + H+ [cytosol] | several | - | - | -
phosphatidylglycerophosphate transport via ABC system (n-C18:0; periplasm) | Phosphatidylglycerophosphate (dioctadecanoyl; n-C18:0) [cytosol] + ATP [cytosol] + H2O [cytosol] -> Phosphate [cytosol] + Phosphatidylglycerophosphate (dioctadecanoyl; n-C18:0) [periplasm] + ADP [cytosol] + H+ [cytosol] | several | - | YPO1395 | -
D-ribose transport via ABC system (periplasm) | ATP [cytosol] + D-Ribose [periplasm] + H2O [cytosol] -> Phosphate [cytosol] + ADP [cytosol] + D-Ribose [cytosol] + H+ [cytosol] | several | 3.6.3.17 | (((YPO3906 and YPO3908) and YPO3907) or (((YPO3964 and YPO3318) and YPO2499) and YPO0007)) or YPO0958 | -
manganese (Mn+2) transport in via proton symport (periplasm) | Mn2+ [periplasm] + H+ [periplasm] -> Mn2+ [cytosol] + H+ [cytosol] | several | - | YPO2982 | -
L-carnitine transport via ABC system (periplasm) | ATP [cytosol] + L-Carnitine [periplasm] + H2O [cytosol] -> Phosphate [cytosol] + ADP [cytosol] + L-Carnitine [cytosol] + H+ [cytosol] | several | - | (YPO2647 and YPO2646) and YPO2645 | -
phosphatidylglycerol transport via ABC system (n-C16:1; periplasm) | Phosphatidylglycerol (dihexadec-9-enoyl; n-C16:1) [cytosol] + ATP [cytosol] + H2O [cytosol] -> Phosphatidylglycerol (dihexadec-9-enoyl; n-C16:1) [periplasm] + Phosphate [cytosol] + ADP [cytosol] + H+ [cytosol] | several | - | YPO1395 | -
H2O transport via diffusion (periplasm) | H2O [periplasm] <-> H2O [cytosol] | several | - | - | -
melibiose transport in via symport (periplasm) | Melibiose [periplasm] + H+ [periplasm] -> Melibiose [cytosol] + H+ [cytosol] | several | - | YPO0995 | -
Cob(1)alamin transport via ABC system (periplasm) | Cob(I)alamin [periplasm] + ATP [cytosol] + H2O [cytosol] -> Phosphate [cytosol] + Cob(I)alamin [cytosol] + ADP [cytosol] + H+ [cytosol] | several | 3.6.3.33 | (YPO2425 and YPO2423) and YPO3385 | -
Hypoxanthine transport (periplasm) | Hypoxanthine [periplasm] <-> Hypoxanthine [cytosol] | several | - | - | -
CO2 transporter via diffusion (periplasm) | CO2 [periplasm] <-> CO2 [cytosol] | several | - | - | -
Indole transport via proton symport; irreversible (periplasm) | Indole [cytosol] + H+ [cytosol] -> Indole [periplasm] + H+ [periplasm] | several | - | YPO3132 | -
phosphatidate transport via ABC system (n-C16:0; periplasm) | ATP [cytosol] + 1;2-dihexadecanoyl-sn-glycerol 3-phosphate [cytosol] + H2O [cytosol] -> Phosphate [cytosol] + ADP [cytosol] + 1;2-dihexadecanoyl-sn-glycerol 3-phosphate [periplasm] + H+ [cytosol] | several | - | YPO1395 | -
phosphatidylethanolamine transport via ABC system (n-C14:1; periplasm) | ATP [cytosol] + phosphatidylethanolamine (ditetradec-7-enoyl; n-C14:1) [cytosol] + H2O [cytosol] -> Phosphate [cytosol] + ADP [cytosol] + phosphatidylethanolamine (ditetradec-7-enoyl; n-C14:1) [periplasm] + H+ [cytosol] | several | - | YPO1395 | -
trehalose transport via PEP:Pyr PTS (periplasm) | Trehalose [periplasm] + Phosphoenolpyruvate [cytosol] -> pyruvate [cytosol] + alpha;alpha-Trehalose 6-phosphate [cytosol] | several | 2.7.1.69 | (YPO2995 and YPO2993) and YPO3697 | -
D-gluconate transport via proton symport; reversible (periplasm) | D-Gluconate [periplasm] + H+ [periplasm] <-> D-Gluconate [cytosol] + H+ [cytosol] | several | - | YPO3954 or YPO0767 | -
O-Acetyl-L-serine export via facilitated transport | O-Acetyl-L-serine [cytosol] -> O-Acetyl-L-serine [periplasm] | several | - | YPO0181 | -
phosphatidylglycerol transport via ABC system (n-C14:0; periplasm) | Phosphatidylglycerol (ditetradecanoyl; n-C14:0) [cytosol] + ATP [cytosol] + H2O [cytosol] -> Phosphatidylglycerol (ditetradecanoyl; n-C14:0) [periplasm] + Phosphate [cytosol] + ADP [cytosol] + H+ [cytosol] | several | - | YPO1395 | -
allantoin transport in via proton symport (periplasm) | Allantoin [periplasm] + H+ [periplasm] <-> Allantoin [cytosol] + H+ [cytosol] | several | - | YPO1083 | -
3-hydroxycinnamic acid transport via proton symport; reversible (periplasm) | 3-hydroxycinnamic acid [periplasm] + H+ [periplasm] <-> 3-hydroxycinnamic acid [cytosol] + H+ [cytosol] | several | - | - | -
L-proline transport via ABC system (periplasm) | ATP [cytosol] + L-Proline [periplasm] + H2O [cytosol] -> Phosphate [cytosol] + ADP [cytosol] + L-Proline [cytosol] + H+ [cytosol] | several | - | (YPO2647 and YPO2646) and YPO2645 | -
cytidine transport in via proton symport (periplasm) | Cytidine [periplasm] + H+ [periplasm] -> Cytidine [cytosol] + H+ [cytosol] | several | - | YPO2983 | -
phosphatidylglycerophosphate transport via ABC system (n-C18:1; periplasm) | Phosphatidylglycerophosphate (dioctadec-11-enoyl; n-C18:1) [cytosol] + ATP [cytosol] + H2O [cytosol] -> Phosphatidylglycerophosphate (dioctadec-11-enoyl; n-C18:1) [periplasm] + Phosphate [cytosol] + ADP [cytosol] + H+ [cytosol] | several | - | YPO1395 | -
deoxycytidine transport in via proton symport (periplasm) | 2-Dehydro-3-deoxy-D-gluconate [periplasm] + H+ [periplasm] <-> 2-Dehydro-3-deoxy-D-gluconate [cytosol] + H+ [cytosol] | several | - | - | -
D-galactose transport in via proton symport (periplasm) | D-Galactose [periplasm] + H+ [periplasm] -> D-Galactose [cytosol] + H+ [cytosol] | several | - | - | -
phosphatidylglycerophosphate transport via ABC system (n-C14:1; periplasm) | ATP [cytosol] + Phosphatidylglycerophosphate (ditetradec-7-enoyl; n-C14:1) [cytosol] + H2O [cytosol] -> Phosphate [cytosol] + ADP [cytosol] + Phosphatidylglycerophosphate (ditetradec-7-enoyl; n-C14:1) [periplasm] + H+ [cytosol] | several | - | YPO1395 | -
uridine transport in via proton symport (periplasm) | Uridine [periplasm] + H+ [periplasm] -> Uridine [cytosol] + H+ [cytosol] | several | - | YPO2983 | -
uridine transport in via proton symport; reversible (periplasm) | Uridine [periplasm] + H+ [periplasm] <-> Uridine [cytosol] + H+ [cytosol] | several | - | - | -
L-histidine transport via ABC system (periplasm) | ATP [cytosol] + L-Histidine [periplasm] + H2O [cytosol] -> Phosphate [cytosol] + ADP [cytosol] + L-Histidine [cytosol] + H+ [cytosol] | several | 3.6.3.21 | ((YPO2774 and YPO2776) and YPO2777) and YPO2775 | -
D-sorbitol transport via PEP:Pyr PTS (periplasm) | D-Sorbitol [periplasm] + Phosphoenolpyruvate [cytosol] -> pyruvate [cytosol] + D-Sorbitol 6-phosphate [cytosol] | several | - | - | -
D-glycerate transport via proton symport; reversible (periplasm) | H+ [periplasm] + (R)-Glycerate [periplasm] <-> (R)-Glycerate [cytosol] + H+ [cytosol] | several | - | - | -
Na+/Acetate symport (periplasm) | Sodium [periplasm] + Acetate [periplasm] -> Sodium [cytosol] + Acetate [cytosol] | several | - | YPO0251 | -
L-xylulose transport in via proton symport (periplasm) | H+ [periplasm] + L-Xylulose [periplasm] -> L-Xylulose [cytosol] + H+ [cytosol] | several | - | - | -
L-threonine efflux transport via proton antiport (periplasm) | L-Threonine [cytosol] + H+ [periplasm] -> L-Threonine [periplasm] + H+ [cytosol] | several | - | YPO3832 | -
L-threonine transport via ABC system (periplasm) | L-Threonine [periplasm] + ATP [cytosol] + H2O [cytosol] -> Phosphate [cytosol] + L-Threonine [cytosol] + ADP [cytosol] + H+ [cytosol] | several | - | (((YPO3804 and YPO3805) and YPO3807) and YPO3808) and YPO3806 | -
L-threonine  via sodium symport (periplasm) | L-Threonine [periplasm] + Sodium [periplasm] -> L-Threonine [cytosol] + Sodium [cytosol] | several | - | YPO0584 | -
L-lysine transport via ABC system (periplasm) | L-Lysine [periplasm] + ATP [cytosol] + H2O [cytosol] -> L-Lysine [cytosol] + Phosphate [cytosol] + ADP [cytosol] + H+ [cytosol] | several | 3.6.3.21 | (YPO2776 and YPO2777) and YPO2775 | -
L-lysine transport out via proton antiport (cytoplasm to periplasm) | L-Lysine [cytosol] + H+ [periplasm] -> L-Lysine [periplasm] + H+ [cytosol] | several | - | YPO0918 | -
L-arginine transport via ABC system (periplasm) | ATP [cytosol] + L-arginine [periplasm] + H2O [cytosol] -> Phosphate [cytosol] + ADP [cytosol] + L-arginine [cytosol] + H+ [cytosol] | several | 3.6.3.21 | ((YPO2776 and YPO2777) and YPO2775) or (((YPO1351 and YPO1349) and YPO1352) and YPO1350) | -
arginine/ornithine antiporter (periplasm) | Ornithine [cytosol] + L-arginine [periplasm] <-> Ornithine [periplasm] + L-arginine [cytosol] | several | - | YPO2306 | -
Arginine/agmatine antiport (periplasm) | L-arginine [periplasm] + agmatine [cytosol] <-> L-arginine [cytosol] + agmatine [periplasm] | several | - | YPO1200 | -
L-arginine transport out via proton antiport (cytoplasm to periplasm) | L-arginine [cytosol] + H+ [periplasm] -> L-arginine [periplasm] + H+ [cytosol] | several | - | YPO0918 | -
ornithine transport via ABC system (periplasm) | Ornithine [periplasm] + ATP [cytosol] + H2O [cytosol] -> Phosphate [cytosol] + Ornithine [cytosol] + ADP [cytosol] + H+ [cytosol] | several | 3.6.3.21 | (YPO2776 and YPO2777) and YPO2775 | -
formate transport via proton symport (uptake only; periplasm) | H+ [periplasm] + Formate [periplasm] -> Formate [cytosol] + H+ [cytosol] | several | - | YPO1384 | -
formate transport via diffusion (cytoplasm to periplasm) | Formate [cytosol] -> Formate [periplasm] | several | - | YPO1384 | -
L-cysteine export via facilitated transport | L-Cysteine [cytosol] -> L-Cysteine [periplasm] | several | - | YPO0181 | -
L-cysteine uptake via ABC system (periplasm) | ATP [cytosol] + L-Cysteine [periplasm] + H2O [cytosol] -> Phosphate [cytosol] + ADP [cytosol] + L-Cysteine [cytosol] + H+ [cytosol] | several | 3.6.3.21 | - | -
L-cysteine export via ABC system (cytoplasm to periplasm) | ATP [cytosol] + L-Cysteine [cytosol] + H2O [cytosol] -> Phosphate [cytosol] + ADP [cytosol] + L-Cysteine [periplasm] + H+ [cytosol] | several | 3.6.3.21 | - | -

Subsystem: Transport; Inner Membrane